A KEGG organism pathway
Organism: Sphingobacterium sp. ML3W (Prokaryotes > Bacteria > Bacteroidota > Sphingobacterium)
Projected from a reference pathway through KEGG orthologs, so not all of it need apply to this organism.

Genes:
* rpoB (KO02_04200): DNA-directed RNA polymerase subunit beta [K03043; EC 2.7.7.6]
* KO02_04205: DNA-directed RNA polymerase subunit beta' [K03046; EC 2.7.7.6]
* KO02_02465: DNA-directed RNA polymerase subunit alpha [K03040; EC 2.7.7.6]

Name of this pathway: RNA polymerase - Sphingobacterium sp. ML3W
KEGG pathway sht03020
Class: Genetic Information Processing > Transcription
